pyridoxal 5'-phosphate salvage I in an organism or community that the file does not name
Subsystem of L_lactis_310 (DriesClose/Validation-PaRMMoSaHN), a genome-scale metabolic model of an organism or community that the file does not name. It holds 3 reactions and 1 gene.

reaction | equation | compartment | EC | gene rule | PMID
rxn00124_c0: ATP:pyridoxal 5'-phosphotransferase | ATP + Pyridoxal -> H+ + ADP + Pyridoxal phosphate | cytosol | 2.7.1.35 | MAHDIM_02825 | -
rxn01396_c0: ATP:pyridoxine 5'-phosphotransferase | ATP + Pyridoxol -> H+ + ADP + Pyridoxine phosphate | cytosol | 2.7.1.35 | MAHDIM_02825 | -
rxn01807_c0: ATP:pyridoxal 5'-phosphotransferase | ATP + PM -> H+ + ADP + Pyridoxamine phosphate | cytosol | 2.7.1.35 | MAHDIM_02825 | -